AGORA2 Streptococcus pneumoniae GA17371: Vitamin B12 metabolism
Organism: Streptococcus pneumoniae GA17371
11 reactions and 1 gene.

- Adenosyl cobyrinate diamide + 4 ATP + 4 L-glutamine + 4 H2O => adenosyl-cobyric acid + 4 ADP + 4 L-glutamate + 4 H+ + 4 phosphate in the cytosol. adenosylcobyric acid synthase (glutamine-hydrolysing) (EC 6.3.5.10), encoded by 760786.3.1535.peg. MetaNetX MNXR81554.
- ATP + Cobinamide + H+ <=> Adenosyl cobinamide + triphosphate(5-) in the cytosol. Cobinamide adenyltransferase (EC 2.5.1.17), no gene assigned. MetaNetX MNXR81868.
- Adenosyl cobinamide + ATP => Adenosyl cobinamide phosphate + ADP + H+ in the cytosol. Adenosyl cobinamide kinase (EC 2.7.1.156), no gene assigned. MetaNetX MNXR81559.
- Adenosyl cobinamide phosphate + GTP + H+ => Adenosine-GDP-cobinamide + Diphosphate in the cytosol. Adenosyl cobinamide phosphate guanyltransferase (EC 2.7.1.156), no gene assigned. MetaNetX MNXR356.
- Adenosine-GDP-cobinamide + N1-(alpha-D-ribosyl)-5,6-dimethylbenzimidazole => Adenosylcobalamin + GMP + H+ in the cytosol. Adenosylcobalamin 5-phosphate synthase (EC 3.1.3.73), no gene assigned. MetaNetX MNXR81563.
- 2 S-Adenosyl-L-methionine + Coproporphyrinogen III => 2 CO2 + 2 5-Deoxyadenosine + 2 L-methionine + Protoporphyrinogen IX in the cytosol. Oxygen Independent coproporphyrinogen-III oxidase (EC 1.3.99.22), no gene assigned. MetaNetX MNXR1273.
- 3 Fumarate + Protoporphyrinogen IX => Protoporphyrin + 3 Succinate in the cytosol. protoporphyrinogen oxidase (anaerobic) (EC 1.3.3.4), no gene assigned. MetaNetX MNXR69778.
- N1-(5-Phospho-alpha-D-ribosyl)-5,6-dimethylbenzimidazole + H2O => phosphate + N1-(alpha-D-ribosyl)-5,6-dimethylbenzimidazole in the cytosol. alpha-ribazole 5-phosphate phosphatase (EC 3.1.3.-), no gene assigned. MetaNetX MNXR4671.
- 2 S-Adenosyl-L-methionine + Uroporphyrinogen III => 2 S-Adenosyl-L-homocysteine + dihydrosirohydrochlorin + H+ in the cytosol. uroporphyrinogen methyltransferase (EC 2.1.1.107), no gene assigned. MetaNetX MNXR5286.
- dihydrosirohydrochlorin + NAD+ => H+ + NADH + sirohydrochlorin in the cytosol. sirohydrochlorin dehydrogenase (NAD) (EC 1.3.1.76, 2.1.1.107), no gene assigned. MetaNetX MNXR69898.
- Fe2+ + sirohydrochlorin => 3 H+ + Siroheme in the cytosol. sirohydrochlorin ferrochelatase (EC 2.1.1.107, 1.3.1.76, 4.99.1.4), no gene assigned. MetaNetX MNXR69900.